Lightreactions in an organism or community that the file does not name (part 12 of 45)
Subsystem of Model Exported from COBRA Toolbox (emilpaulitz/PCM), a genome-scale metabolic model of an organism or community that the file does not name. It holds 1506 reactions and 120 genes.

661. photosystem I (PSI_h_EXP_174), EC 1.97.1.12
   Oxidized ferredoxin + Photon + Reduced plastocyanin + 0.0101866 prot_G00054 + 0.0133628 prot_G00063 + 0.0144818 prot_G00197 + 0.00779213 prot_G00226 + 0.00905254 prot_G00259 + 0.00908125 prot_G00364 + 0.0110078 prot_G00452 + 0.00885587 prot_G01035 + 0.0137037 prot_G01172 + 0.0110085 prot_G01453 + 0.0496691 prot_G01590 + 0.0498457 prot_G01674 + 0.00296727 prot_P56768 + 0.00359532 prot_P56769 + 0.00648722 prot_P62090 -> Reduced ferredoxin + Oxidized plastocyanin  (chloroplast)
   Genes: ATIshikawa_CG10660 and ATIshikawa_CG10950 and ATIshikawa_1G12090 and ATIshikawa_1G17260 and ATIshikawa_1G37180 and ATIshikawa_1G38110 and ATIshikawa_1G47890 and ATIshikawa_1G51060 and ATIshikawa_2G45920 and ATIshikawa_4G20040 and ATIshikawa_4G36410 and ATIshikawa_5G62350 and AtCg00510 and AtCg00630 and AtCg01060

662. photosystem I (PSI_h_EXP_175), EC 1.97.1.12
   Oxidized ferredoxin + Photon + Reduced plastocyanin + 0.0101866 prot_G00054 + 0.0133628 prot_G00063 + 0.0144818 prot_G00197 + 0.00779213 prot_G00226 + 0.00905254 prot_G00259 + 0.00908125 prot_G00364 + 0.0110078 prot_G00452 + 0.00885587 prot_G01035 + 0.0137037 prot_G01172 + 0.0110085 prot_G01453 + 0.0374993 prot_G01682 + 0.0496691 prot_G01710 + 0.00296727 prot_P56768 + 0.00359532 prot_P56769 + 0.00648722 prot_P62090 -> Reduced ferredoxin + Oxidized plastocyanin  (chloroplast)
   Genes: ATIshikawa_CG10530 and ATIshikawa_CG11060 and ATIshikawa_1G12090 and ATIshikawa_1G17260 and ATIshikawa_1G37180 and ATIshikawa_1G38110 and ATIshikawa_1G47890 and ATIshikawa_1G51060 and ATIshikawa_2G45920 and ATIshikawa_4G20040 and ATIshikawa_4G36410 and ATIshikawa_5G62350 and AtCg00510 and AtCg00630 and AtCg01060

663. photosystem II (PSII_h_EXP_1), EC 1.10.3.9
   2 H2O, water [chloroplast] + 4 H+, proton [chloroplast] + 4 Photon [chloroplast] + 2 Plastoquinone-9 [chloroplast] + 0.00586738 prot_G00210 [chloroplast] + 0.00847227 prot_G00221 [chloroplast] + 0.0043989 prot_G00256 [chloroplast] + 0.00851752 prot_G00338 [chloroplast] + 0.00354605 prot_G00504 [chloroplast] + 0.00411388 prot_G00621 [chloroplast] + 0.00334461 prot_G00713 [chloroplast] + 0.00721216 prot_G01132 [chloroplast] + 0.0106338 prot_G01526 [chloroplast] + 0.0170967 prot_G01548 [chloroplast] + 0.0263364 prot_G01553 [chloroplast] + 0.0033811 prot_G01571 [chloroplast] + 0.00330264 prot_G01630 [chloroplast] + 0.0112498 prot_G01666 [chloroplast] + 0.0118793 prot_G01703 [chloroplast] + 0.00150243 prot_P56781 [chloroplast] + 0.0025454 prot_P56782 [chloroplast] + 0.00239724 prot_P56790 [chloroplast] + 0.00163125 prot_P60129 [chloroplast] + 0.00139477 prot_P61839 [chloroplast] + 0.00161446 prot_P62095 [chloroplast] + 0.00152104 prot_P62100 [chloroplast] + 0.00138054 prot_P62109 [chloroplast] + 0.00172321 prot_P62113 [chloroplast] -> O2, oxygen [chloroplast] + 4 H+, proton [thylakoidLumen] + 2 Plastoquinol-9 [chloroplast]
   Genes: ATIshikawa_CG10140 and ATIshikawa_CG10200 and ATIshikawa_CG10790 and ATIshikawa_CG11170 and ATIshikawa_CG11460 and ATIshikawa_CG11470 and ATIshikawa_1G15610 and ATIshikawa_1G42930 and ATIshikawa_1G60460 and ATIshikawa_1G71010 and ATIshikawa_2G14360 and ATIshikawa_2G29790 and ATIshikawa_3G30240 and ATIshikawa_4G28850 and ATIshikawa_5G64990 and AtCg00070 and AtCg00080 and AtCg00220 and AtCg00300 and AtCg00550 and AtCg00560 and AtCg00570 and AtCg00690 and AtCg00700

664. photosystem II (PSII_h_EXP_10), EC 1.10.3.9
   2 H2O, water [chloroplast] + 4 H+, proton [chloroplast] + 4 Photon [chloroplast] + 2 Plastoquinone-9 [chloroplast] + 0.00586738 prot_G00210 [chloroplast] + 0.00847227 prot_G00221 [chloroplast] + 0.0043989 prot_G00256 [chloroplast] + 0.00851752 prot_G00338 [chloroplast] + 0.00354605 prot_G00504 [chloroplast] + 0.00411388 prot_G00621 [chloroplast] + 0.00334461 prot_G00713 [chloroplast] + 0.00721216 prot_G01132 [chloroplast] + 0.0106338 prot_G01526 [chloroplast] + 0.0170967 prot_G01548 [chloroplast] + 0.0118793 prot_G01573 [chloroplast] + 0.00330264 prot_G01630 [chloroplast] + 0.0254697 prot_G01643 [chloroplast] + 0.0112498 prot_G01666 [chloroplast] + 0.0033811 prot_G01706 [chloroplast] + 0.00150243 prot_P56781 [chloroplast] + 0.0025454 prot_P56782 [chloroplast] + 0.00239724 prot_P56790 [chloroplast] + 0.00163125 prot_P60129 [chloroplast] + 0.00139477 prot_P61839 [chloroplast] + 0.00161446 prot_P62095 [chloroplast] + 0.00152104 prot_P62100 [chloroplast] + 0.00138054 prot_P62109 [chloroplast] + 0.00172321 prot_P62113 [chloroplast] -> O2, oxygen [chloroplast] + 4 H+, proton [thylakoidLumen] + 2 Plastoquinol-9 [chloroplast]
   Genes: ATIshikawa_CG10200 and ATIshikawa_CG10250 and ATIshikawa_CG10640 and ATIshikawa_CG11170 and ATIshikawa_CG11350 and ATIshikawa_CG11460 and ATIshikawa_1G15610 and ATIshikawa_1G42930 and ATIshikawa_1G60460 and ATIshikawa_1G71010 and ATIshikawa_2G14360 and ATIshikawa_2G29790 and ATIshikawa_3G30240 and ATIshikawa_4G28850 and ATIshikawa_5G64990 and AtCg00070 and AtCg00080 and AtCg00220 and AtCg00300 and AtCg00550 and AtCg00560 and AtCg00570 and AtCg00690 and AtCg00700

665. photosystem II (PSII_h_EXP_100), EC 1.10.3.9
   2 H2O, water [chloroplast] + 4 H+, proton [chloroplast] + 4 Photon [chloroplast] + 2 Plastoquinone-9 [chloroplast] + 0.00586738 prot_G00210 [chloroplast] + 0.00847227 prot_G00221 [chloroplast] + 0.0043989 prot_G00256 [chloroplast] + 0.00851752 prot_G00338 [chloroplast] + 0.00354605 prot_G00504 [chloroplast] + 0.00411388 prot_G00621 [chloroplast] + 0.00334461 prot_G00713 [chloroplast] + 0.00721216 prot_G01132 [chloroplast] + 0.0106338 prot_G01526 [chloroplast] + 0.0118793 prot_G01577 [chloroplast] + 0.0033811 prot_G01624 [chloroplast] + 0.00330264 prot_G01630 [chloroplast] + 0.0254697 prot_G01643 [chloroplast] + 0.0170967 prot_G01661 [chloroplast] + 0.0112498 prot_G01666 [chloroplast] + 0.00150243 prot_P56781 [chloroplast] + 0.0025454 prot_P56782 [chloroplast] + 0.00239724 prot_P56790 [chloroplast] + 0.00163125 prot_P60129 [chloroplast] + 0.00139477 prot_P61839 [chloroplast] + 0.00161446 prot_P62095 [chloroplast] + 0.00152104 prot_P62100 [chloroplast] + 0.00138054 prot_P62109 [chloroplast] + 0.00172321 prot_P62113 [chloroplast] -> O2, oxygen [chloroplast] + 4 H+, proton [thylakoidLumen] + 2 Plastoquinol-9 [chloroplast]
   Genes: ATIshikawa_CG10010 and ATIshikawa_CG10200 and ATIshikawa_CG10640 and ATIshikawa_CG11170 and ATIshikawa_CG11190 and ATIshikawa_CG11340 and ATIshikawa_1G15610 and ATIshikawa_1G42930 and ATIshikawa_1G60460 and ATIshikawa_1G71010 and ATIshikawa_2G14360 and ATIshikawa_2G29790 and ATIshikawa_3G30240 and ATIshikawa_4G28850 and ATIshikawa_5G64990 and AtCg00070 and AtCg00080 and AtCg00220 and AtCg00300 and AtCg00550 and AtCg00560 and AtCg00570 and AtCg00690 and AtCg00700

666. photosystem II (PSII_h_EXP_101), EC 1.10.3.9
   2 H2O, water [chloroplast] + 4 H+, proton [chloroplast] + 4 Photon [chloroplast] + 2 Plastoquinone-9 [chloroplast] + 0.00586738 prot_G00210 [chloroplast] + 0.00847227 prot_G00221 [chloroplast] + 0.0043989 prot_G00256 [chloroplast] + 0.00851752 prot_G00338 [chloroplast] + 0.00354605 prot_G00504 [chloroplast] + 0.00411388 prot_G00621 [chloroplast] + 0.00334461 prot_G00713 [chloroplast] + 0.00721216 prot_G01132 [chloroplast] + 0.0106338 prot_G01526 [chloroplast] + 0.0118793 prot_G01577 [chloroplast] + 0.00330264 prot_G01630 [chloroplast] + 0.0254697 prot_G01643 [chloroplast] + 0.0112498 prot_G01666 [chloroplast] + 0.0170967 prot_G01700 [chloroplast] + 0.0033811 prot_G01706 [chloroplast] + 0.00150243 prot_P56781 [chloroplast] + 0.0025454 prot_P56782 [chloroplast] + 0.00239724 prot_P56790 [chloroplast] + 0.00163125 prot_P60129 [chloroplast] + 0.00139477 prot_P61839 [chloroplast] + 0.00161446 prot_P62095 [chloroplast] + 0.00152104 prot_P62100 [chloroplast] + 0.00138054 prot_P62109 [chloroplast] + 0.00172321 prot_P62113 [chloroplast] -> O2, oxygen [chloroplast] + 4 H+, proton [thylakoidLumen] + 2 Plastoquinol-9 [chloroplast]
   Genes: ATIshikawa_CG10010 and ATIshikawa_CG10200 and ATIshikawa_CG10640 and ATIshikawa_CG11170 and ATIshikawa_CG11180 and ATIshikawa_CG11350 and ATIshikawa_1G15610 and ATIshikawa_1G42930 and ATIshikawa_1G60460 and ATIshikawa_1G71010 and ATIshikawa_2G14360 and ATIshikawa_2G29790 and ATIshikawa_3G30240 and ATIshikawa_4G28850 and ATIshikawa_5G64990 and AtCg00070 and AtCg00080 and AtCg00220 and AtCg00300 and AtCg00550 and AtCg00560 and AtCg00570 and AtCg00690 and AtCg00700

667. photosystem II (PSII_h_EXP_102), EC 1.10.3.9
   2 H2O, water [chloroplast] + 4 H+, proton [chloroplast] + 4 Photon [chloroplast] + 2 Plastoquinone-9 [chloroplast] + 0.00586738 prot_G00210 [chloroplast] + 0.00847227 prot_G00221 [chloroplast] + 0.0043989 prot_G00256 [chloroplast] + 0.00851752 prot_G00338 [chloroplast] + 0.00354605 prot_G00504 [chloroplast] + 0.00411388 prot_G00621 [chloroplast] + 0.00334461 prot_G00713 [chloroplast] + 0.00721216 prot_G01132 [chloroplast] + 0.0106338 prot_G01526 [chloroplast] + 0.0263364 prot_G01553 [chloroplast] + 0.0118793 prot_G01577 [chloroplast] + 0.0033811 prot_G01624 [chloroplast] + 0.00330264 prot_G01630 [chloroplast] + 0.0112498 prot_G01666 [chloroplast] + 0.0170967 prot_G01700 [chloroplast] + 0.00150243 prot_P56781 [chloroplast] + 0.0025454 prot_P56782 [chloroplast] + 0.00239724 prot_P56790 [chloroplast] + 0.00163125 prot_P60129 [chloroplast] + 0.00139477 prot_P61839 [chloroplast] + 0.00161446 prot_P62095 [chloroplast] + 0.00152104 prot_P62100 [chloroplast] + 0.00138054 prot_P62109 [chloroplast] + 0.00172321 prot_P62113 [chloroplast] -> O2, oxygen [chloroplast] + 4 H+, proton [thylakoidLumen] + 2 Plastoquinol-9 [chloroplast]
   Genes: ATIshikawa_CG10010 and ATIshikawa_CG10200 and ATIshikawa_CG10790 and ATIshikawa_CG11170 and ATIshikawa_CG11180 and ATIshikawa_CG11190 and ATIshikawa_1G15610 and ATIshikawa_1G42930 and ATIshikawa_1G60460 and ATIshikawa_1G71010 and ATIshikawa_2G14360 and ATIshikawa_2G29790 and ATIshikawa_3G30240 and ATIshikawa_4G28850 and ATIshikawa_5G64990 and AtCg00070 and AtCg00080 and AtCg00220 and AtCg00300 and AtCg00550 and AtCg00560 and AtCg00570 and AtCg00690 and AtCg00700

668. photosystem II (PSII_h_EXP_103), EC 1.10.3.9
   2 H2O, water [chloroplast] + 4 H+, proton [chloroplast] + 4 Photon [chloroplast] + 2 Plastoquinone-9 [chloroplast] + 0.00586738 prot_G00210 [chloroplast] + 0.00847227 prot_G00221 [chloroplast] + 0.0043989 prot_G00256 [chloroplast] + 0.00851752 prot_G00338 [chloroplast] + 0.00354605 prot_G00504 [chloroplast] + 0.00411388 prot_G00621 [chloroplast] + 0.00334461 prot_G00713 [chloroplast] + 0.00721216 prot_G01132 [chloroplast] + 0.0106338 prot_G01526 [chloroplast] + 0.0170967 prot_G01548 [chloroplast] + 0.0118793 prot_G01577 [chloroplast] + 0.0033811 prot_G01624 [chloroplast] + 0.00330264 prot_G01630 [chloroplast] + 0.0112498 prot_G01666 [chloroplast] + 0.0254697 prot_G01707 [chloroplast] + 0.00150243 prot_P56781 [chloroplast] + 0.0025454 prot_P56782 [chloroplast] + 0.00239724 prot_P56790 [chloroplast] + 0.00163125 prot_P60129 [chloroplast] + 0.00139477 prot_P61839 [chloroplast] + 0.00161446 prot_P62095 [chloroplast] + 0.00152104 prot_P62100 [chloroplast] + 0.00138054 prot_P62109 [chloroplast] + 0.00172321 prot_P62113 [chloroplast] -> O2, oxygen [chloroplast] + 4 H+, proton [thylakoidLumen] + 2 Plastoquinol-9 [chloroplast]
   Genes: ATIshikawa_CG10010 and ATIshikawa_CG10200 and ATIshikawa_CG10510 and ATIshikawa_CG11170 and ATIshikawa_CG11190 and ATIshikawa_CG11460 and ATIshikawa_1G15610 and ATIshikawa_1G42930 and ATIshikawa_1G60460 and ATIshikawa_1G71010 and ATIshikawa_2G14360 and ATIshikawa_2G29790 and ATIshikawa_3G30240 and ATIshikawa_4G28850 and ATIshikawa_5G64990 and AtCg00070 and AtCg00080 and AtCg00220 and AtCg00300 and AtCg00550 and AtCg00560 and AtCg00570 and AtCg00690 and AtCg00700

669. photosystem II (PSII_h_EXP_104), EC 1.10.3.9
   2 H2O, water [chloroplast] + 4 H+, proton [chloroplast] + 4 Photon [chloroplast] + 2 Plastoquinone-9 [chloroplast] + 0.00586738 prot_G00210 [chloroplast] + 0.00847227 prot_G00221 [chloroplast] + 0.0043989 prot_G00256 [chloroplast] + 0.00851752 prot_G00338 [chloroplast] + 0.00354605 prot_G00504 [chloroplast] + 0.00411388 prot_G00621 [chloroplast] + 0.00334461 prot_G00713 [chloroplast] + 0.00721216 prot_G01132 [chloroplast] + 0.0106338 prot_G01526 [chloroplast] + 0.0033811 prot_G01571 [chloroplast] + 0.0118793 prot_G01577 [chloroplast] + 0.00330264 prot_G01630 [chloroplast] + 0.0112498 prot_G01666 [chloroplast] + 0.0170967 prot_G01700 [chloroplast] + 0.0254697 prot_G01707 [chloroplast] + 0.00150243 prot_P56781 [chloroplast] + 0.0025454 prot_P56782 [chloroplast] + 0.00239724 prot_P56790 [chloroplast] + 0.00163125 prot_P60129 [chloroplast] + 0.00139477 prot_P61839 [chloroplast] + 0.00161446 prot_P62095 [chloroplast] + 0.00152104 prot_P62100 [chloroplast] + 0.00138054 prot_P62109 [chloroplast] + 0.00172321 prot_P62113 [chloroplast] -> O2, oxygen [chloroplast] + 4 H+, proton [thylakoidLumen] + 2 Plastoquinol-9 [chloroplast]
   Genes: ATIshikawa_CG10010 and ATIshikawa_CG10200 and ATIshikawa_CG10510 and ATIshikawa_CG11170 and ATIshikawa_CG11180 and ATIshikawa_CG11470 and ATIshikawa_1G15610 and ATIshikawa_1G42930 and ATIshikawa_1G60460 and ATIshikawa_1G71010 and ATIshikawa_2G14360 and ATIshikawa_2G29790 and ATIshikawa_3G30240 and ATIshikawa_4G28850 and ATIshikawa_5G64990 and AtCg00070 and AtCg00080 and AtCg00220 and AtCg00300 and AtCg00550 and AtCg00560 and AtCg00570 and AtCg00690 and AtCg00700

670. photosystem II (PSII_h_EXP_105), EC 1.10.3.9
   2 H2O, water [chloroplast] + 4 H+, proton [chloroplast] + 4 Photon [chloroplast] + 2 Plastoquinone-9 [chloroplast] + 0.00586738 prot_G00210 [chloroplast] + 0.00847227 prot_G00221 [chloroplast] + 0.0043989 prot_G00256 [chloroplast] + 0.00851752 prot_G00338 [chloroplast] + 0.00354605 prot_G00504 [chloroplast] + 0.00411388 prot_G00621 [chloroplast] + 0.00334461 prot_G00713 [chloroplast] + 0.00721216 prot_G01132 [chloroplast] + 0.0106338 prot_G01526 [chloroplast] + 0.0170967 prot_G01548 [chloroplast] + 0.0109669 prot_G01615 [chloroplast] + 0.00330264 prot_G01630 [chloroplast] + 0.0112498 prot_G01666 [chloroplast] + 0.0118793 prot_G01703 [chloroplast] + 0.0033811 prot_G01706 [chloroplast] + 0.00150243 prot_P56781 [chloroplast] + 0.0025454 prot_P56782 [chloroplast] + 0.00239724 prot_P56790 [chloroplast] + 0.00163125 prot_P60129 [chloroplast] + 0.00139477 prot_P61839 [chloroplast] + 0.00161446 prot_P62095 [chloroplast] + 0.00152104 prot_P62100 [chloroplast] + 0.00138054 prot_P62109 [chloroplast] + 0.00172321 prot_P62113 [chloroplast] -> O2, oxygen [chloroplast] + 4 H+, proton [thylakoidLumen] + 2 Plastoquinol-9 [chloroplast]
   Genes: ATIshikawa_CG10140 and ATIshikawa_CG10200 and ATIshikawa_CG10210 and ATIshikawa_CG11170 and ATIshikawa_CG11350 and ATIshikawa_CG11460 and ATIshikawa_1G15610 and ATIshikawa_1G42930 and ATIshikawa_1G60460 and ATIshikawa_1G71010 and ATIshikawa_2G14360 and ATIshikawa_2G29790 and ATIshikawa_3G30240 and ATIshikawa_4G28850 and ATIshikawa_5G64990 and AtCg00070 and AtCg00080 and AtCg00220 and AtCg00300 and AtCg00550 and AtCg00560 and AtCg00570 and AtCg00690 and AtCg00700

671. photosystem II (PSII_h_EXP_106), EC 1.10.3.9
   2 H2O, water [chloroplast] + 4 H+, proton [chloroplast] + 4 Photon [chloroplast] + 2 Plastoquinone-9 [chloroplast] + 0.00586738 prot_G00210 [chloroplast] + 0.00847227 prot_G00221 [chloroplast] + 0.0043989 prot_G00256 [chloroplast] + 0.00851752 prot_G00338 [chloroplast] + 0.00354605 prot_G00504 [chloroplast] + 0.00411388 prot_G00621 [chloroplast] + 0.00334461 prot_G00713 [chloroplast] + 0.00721216 prot_G01132 [chloroplast] + 0.0106338 prot_G01526 [chloroplast] + 0.0033811 prot_G01571 [chloroplast] + 0.0109669 prot_G01615 [chloroplast] + 0.00330264 prot_G01630 [chloroplast] + 0.0170967 prot_G01661 [chloroplast] + 0.0112498 prot_G01666 [chloroplast] + 0.0118793 prot_G01703 [chloroplast] + 0.00150243 prot_P56781 [chloroplast] + 0.0025454 prot_P56782 [chloroplast] + 0.00239724 prot_P56790 [chloroplast] + 0.00163125 prot_P60129 [chloroplast] + 0.00139477 prot_P61839 [chloroplast] + 0.00161446 prot_P62095 [chloroplast] + 0.00152104 prot_P62100 [chloroplast] + 0.00138054 prot_P62109 [chloroplast] + 0.00172321 prot_P62113 [chloroplast] -> O2, oxygen [chloroplast] + 4 H+, proton [thylakoidLumen] + 2 Plastoquinol-9 [chloroplast]
   Genes: ATIshikawa_CG10140 and ATIshikawa_CG10200 and ATIshikawa_CG10210 and ATIshikawa_CG11170 and ATIshikawa_CG11340 and ATIshikawa_CG11470 and ATIshikawa_1G15610 and ATIshikawa_1G42930 and ATIshikawa_1G60460 and ATIshikawa_1G71010 and ATIshikawa_2G14360 and ATIshikawa_2G29790 and ATIshikawa_3G30240 and ATIshikawa_4G28850 and ATIshikawa_5G64990 and AtCg00070 and AtCg00080 and AtCg00220 and AtCg00300 and AtCg00550 and AtCg00560 and AtCg00570 and AtCg00690 and AtCg00700

672. photosystem II (PSII_h_EXP_107), EC 1.10.3.9
   2 H2O, water [chloroplast] + 4 H+, proton [chloroplast] + 4 Photon [chloroplast] + 2 Plastoquinone-9 [chloroplast] + 0.00586738 prot_G00210 [chloroplast] + 0.00847227 prot_G00221 [chloroplast] + 0.0043989 prot_G00256 [chloroplast] + 0.00851752 prot_G00338 [chloroplast] + 0.00354605 prot_G00504 [chloroplast] + 0.00411388 prot_G00621 [chloroplast] + 0.00334461 prot_G00713 [chloroplast] + 0.00721216 prot_G01132 [chloroplast] + 0.0106338 prot_G01526 [chloroplast] + 0.0118793 prot_G01573 [chloroplast] + 0.0109669 prot_G01615 [chloroplast] + 0.00330264 prot_G01630 [chloroplast] + 0.0170967 prot_G01661 [chloroplast] + 0.0112498 prot_G01666 [chloroplast] + 0.0033811 prot_G01706 [chloroplast] + 0.00150243 prot_P56781 [chloroplast] + 0.0025454 prot_P56782 [chloroplast] + 0.00239724 prot_P56790 [chloroplast] + 0.00163125 prot_P60129 [chloroplast] + 0.00139477 prot_P61839 [chloroplast] + 0.00161446 prot_P62095 [chloroplast] + 0.00152104 prot_P62100 [chloroplast] + 0.00138054 prot_P62109 [chloroplast] + 0.00172321 prot_P62113 [chloroplast] -> O2, oxygen [chloroplast] + 4 H+, proton [thylakoidLumen] + 2 Plastoquinol-9 [chloroplast]
   Genes: ATIshikawa_CG10200 and ATIshikawa_CG10210 and ATIshikawa_CG10250 and ATIshikawa_CG11170 and ATIshikawa_CG11340 and ATIshikawa_CG11350 and ATIshikawa_1G15610 and ATIshikawa_1G42930 and ATIshikawa_1G60460 and ATIshikawa_1G71010 and ATIshikawa_2G14360 and ATIshikawa_2G29790 and ATIshikawa_3G30240 and ATIshikawa_4G28850 and ATIshikawa_5G64990 and AtCg00070 and AtCg00080 and AtCg00220 and AtCg00300 and AtCg00550 and AtCg00560 and AtCg00570 and AtCg00690 and AtCg00700

673. photosystem II (PSII_h_EXP_108), EC 1.10.3.9
   2 H2O, water [chloroplast] + 4 H+, proton [chloroplast] + 4 Photon [chloroplast] + 2 Plastoquinone-9 [chloroplast] + 0.00586738 prot_G00210 [chloroplast] + 0.00847227 prot_G00221 [chloroplast] + 0.0043989 prot_G00256 [chloroplast] + 0.00851752 prot_G00338 [chloroplast] + 0.00354605 prot_G00504 [chloroplast] + 0.00411388 prot_G00621 [chloroplast] + 0.00334461 prot_G00713 [chloroplast] + 0.00721216 prot_G01132 [chloroplast] + 0.0106338 prot_G01526 [chloroplast] + 0.0033811 prot_G01624 [chloroplast] + 0.00330264 prot_G01630 [chloroplast] + 0.0254697 prot_G01643 [chloroplast] + 0.0112498 prot_G01666 [chloroplast] + 0.0170967 prot_G01700 [chloroplast] + 0.0118793 prot_G01703 [chloroplast] + 0.00150243 prot_P56781 [chloroplast] + 0.0025454 prot_P56782 [chloroplast] + 0.00239724 prot_P56790 [chloroplast] + 0.00163125 prot_P60129 [chloroplast] + 0.00139477 prot_P61839 [chloroplast] + 0.00161446 prot_P62095 [chloroplast] + 0.00152104 prot_P62100 [chloroplast] + 0.00138054 prot_P62109 [chloroplast] + 0.00172321 prot_P62113 [chloroplast] -> O2, oxygen [chloroplast] + 4 H+, proton [thylakoidLumen] + 2 Plastoquinol-9 [chloroplast]
   Genes: ATIshikawa_CG10140 and ATIshikawa_CG10200 and ATIshikawa_CG10640 and ATIshikawa_CG11170 and ATIshikawa_CG11180 and ATIshikawa_CG11190 and ATIshikawa_1G15610 and ATIshikawa_1G42930 and ATIshikawa_1G60460 and ATIshikawa_1G71010 and ATIshikawa_2G14360 and ATIshikawa_2G29790 and ATIshikawa_3G30240 and ATIshikawa_4G28850 and ATIshikawa_5G64990 and AtCg00070 and AtCg00080 and AtCg00220 and AtCg00300 and AtCg00550 and AtCg00560 and AtCg00570 and AtCg00690 and AtCg00700

674. photosystem II (PSII_h_EXP_109), EC 1.10.3.9
   2 H2O, water [chloroplast] + 4 H+, proton [chloroplast] + 4 Photon [chloroplast] + 2 Plastoquinone-9 [chloroplast] + 0.00586738 prot_G00210 [chloroplast] + 0.00847227 prot_G00221 [chloroplast] + 0.0043989 prot_G00256 [chloroplast] + 0.00851752 prot_G00338 [chloroplast] + 0.00354605 prot_G00504 [chloroplast] + 0.00411388 prot_G00621 [chloroplast] + 0.00334461 prot_G00713 [chloroplast] + 0.00721216 prot_G01132 [chloroplast] + 0.0106338 prot_G01526 [chloroplast] + 0.0170967 prot_G01548 [chloroplast] + 0.0033811 prot_G01571 [chloroplast] + 0.0118793 prot_G01577 [chloroplast] + 0.0109669 prot_G01615 [chloroplast] + 0.00330264 prot_G01630 [chloroplast] + 0.0112498 prot_G01666 [chloroplast] + 0.00150243 prot_P56781 [chloroplast] + 0.0025454 prot_P56782 [chloroplast] + 0.00239724 prot_P56790 [chloroplast] + 0.00163125 prot_P60129 [chloroplast] + 0.00139477 prot_P61839 [chloroplast] + 0.00161446 prot_P62095 [chloroplast] + 0.00152104 prot_P62100 [chloroplast] + 0.00138054 prot_P62109 [chloroplast] + 0.00172321 prot_P62113 [chloroplast] -> O2, oxygen [chloroplast] + 4 H+, proton [thylakoidLumen] + 2 Plastoquinol-9 [chloroplast]
   Genes: ATIshikawa_CG10010 and ATIshikawa_CG10200 and ATIshikawa_CG10210 and ATIshikawa_CG11170 and ATIshikawa_CG11460 and ATIshikawa_CG11470 and ATIshikawa_1G15610 and ATIshikawa_1G42930 and ATIshikawa_1G60460 and ATIshikawa_1G71010 and ATIshikawa_2G14360 and ATIshikawa_2G29790 and ATIshikawa_3G30240 and ATIshikawa_4G28850 and ATIshikawa_5G64990 and AtCg00070 and AtCg00080 and AtCg00220 and AtCg00300 and AtCg00550 and AtCg00560 and AtCg00570 and AtCg00690 and AtCg00700

675. photosystem II (PSII_h_EXP_11), EC 1.10.3.9
   2 H2O, water [chloroplast] + 4 H+, proton [chloroplast] + 4 Photon [chloroplast] + 2 Plastoquinone-9 [chloroplast] + 0.00586738 prot_G00210 [chloroplast] + 0.00847227 prot_G00221 [chloroplast] + 0.0043989 prot_G00256 [chloroplast] + 0.00851752 prot_G00338 [chloroplast] + 0.00354605 prot_G00504 [chloroplast] + 0.00411388 prot_G00621 [chloroplast] + 0.00334461 prot_G00713 [chloroplast] + 0.00721216 prot_G01132 [chloroplast] + 0.0106338 prot_G01526 [chloroplast] + 0.0033811 prot_G01571 [chloroplast] + 0.0118793 prot_G01573 [chloroplast] + 0.00330264 prot_G01630 [chloroplast] + 0.0254697 prot_G01643 [chloroplast] + 0.0170967 prot_G01661 [chloroplast] + 0.0112498 prot_G01666 [chloroplast] + 0.00150243 prot_P56781 [chloroplast] + 0.0025454 prot_P56782 [chloroplast] + 0.00239724 prot_P56790 [chloroplast] + 0.00163125 prot_P60129 [chloroplast] + 0.00139477 prot_P61839 [chloroplast] + 0.00161446 prot_P62095 [chloroplast] + 0.00152104 prot_P62100 [chloroplast] + 0.00138054 prot_P62109 [chloroplast] + 0.00172321 prot_P62113 [chloroplast] -> O2, oxygen [chloroplast] + 4 H+, proton [thylakoidLumen] + 2 Plastoquinol-9 [chloroplast]
   Genes: ATIshikawa_CG10200 and ATIshikawa_CG10250 and ATIshikawa_CG10640 and ATIshikawa_CG11170 and ATIshikawa_CG11340 and ATIshikawa_CG11470 and ATIshikawa_1G15610 and ATIshikawa_1G42930 and ATIshikawa_1G60460 and ATIshikawa_1G71010 and ATIshikawa_2G14360 and ATIshikawa_2G29790 and ATIshikawa_3G30240 and ATIshikawa_4G28850 and ATIshikawa_5G64990 and AtCg00070 and AtCg00080 and AtCg00220 and AtCg00300 and AtCg00550 and AtCg00560 and AtCg00570 and AtCg00690 and AtCg00700

676. photosystem II (PSII_h_EXP_110), EC 1.10.3.9
   2 H2O, water [chloroplast] + 4 H+, proton [chloroplast] + 4 Photon [chloroplast] + 2 Plastoquinone-9 [chloroplast] + 0.00586738 prot_G00210 [chloroplast] + 0.00847227 prot_G00221 [chloroplast] + 0.0043989 prot_G00256 [chloroplast] + 0.00851752 prot_G00338 [chloroplast] + 0.00354605 prot_G00504 [chloroplast] + 0.00411388 prot_G00621 [chloroplast] + 0.00334461 prot_G00713 [chloroplast] + 0.00721216 prot_G01132 [chloroplast] + 0.0106338 prot_G01526 [chloroplast] + 0.0118793 prot_G01577 [chloroplast] + 0.00330264 prot_G01630 [chloroplast] + 0.0254391 prot_G01638 [chloroplast] + 0.0170967 prot_G01661 [chloroplast] + 0.0112498 prot_G01666 [chloroplast] + 0.0033811 prot_G01706 [chloroplast] + 0.00150243 prot_P56781 [chloroplast] + 0.0025454 prot_P56782 [chloroplast] + 0.00239724 prot_P56790 [chloroplast] + 0.00163125 prot_P60129 [chloroplast] + 0.00139477 prot_P61839 [chloroplast] + 0.00161446 prot_P62095 [chloroplast] + 0.00152104 prot_P62100 [chloroplast] + 0.00138054 prot_P62109 [chloroplast] + 0.00172321 prot_P62113 [chloroplast] -> O2, oxygen [chloroplast] + 4 H+, proton [thylakoidLumen] + 2 Plastoquinol-9 [chloroplast]
   Genes: ATIshikawa_CG10010 and ATIshikawa_CG10200 and ATIshikawa_CG10440 and ATIshikawa_CG11170 and ATIshikawa_CG11340 and ATIshikawa_CG11350 and ATIshikawa_1G15610 and ATIshikawa_1G42930 and ATIshikawa_1G60460 and ATIshikawa_1G71010 and ATIshikawa_2G14360 and ATIshikawa_2G29790 and ATIshikawa_3G30240 and ATIshikawa_4G28850 and ATIshikawa_5G64990 and AtCg00070 and AtCg00080 and AtCg00220 and AtCg00300 and AtCg00550 and AtCg00560 and AtCg00570 and AtCg00690 and AtCg00700

677. photosystem II (PSII_h_EXP_111), EC 1.10.3.9
   2 H2O, water [chloroplast] + 4 H+, proton [chloroplast] + 4 Photon [chloroplast] + 2 Plastoquinone-9 [chloroplast] + 0.00586738 prot_G00210 [chloroplast] + 0.00847227 prot_G00221 [chloroplast] + 0.0043989 prot_G00256 [chloroplast] + 0.00851752 prot_G00338 [chloroplast] + 0.00354605 prot_G00504 [chloroplast] + 0.00411388 prot_G00621 [chloroplast] + 0.00334461 prot_G00713 [chloroplast] + 0.00721216 prot_G01132 [chloroplast] + 0.0106338 prot_G01526 [chloroplast] + 0.0118793 prot_G01573 [chloroplast] + 0.0033811 prot_G01624 [chloroplast] + 0.00330264 prot_G01630 [chloroplast] + 0.0112498 prot_G01666 [chloroplast] + 0.0170967 prot_G01700 [chloroplast] + 0.0254697 prot_G01707 [chloroplast] + 0.00150243 prot_P56781 [chloroplast] + 0.0025454 prot_P56782 [chloroplast] + 0.00239724 prot_P56790 [chloroplast] + 0.00163125 prot_P60129 [chloroplast] + 0.00139477 prot_P61839 [chloroplast] + 0.00161446 prot_P62095 [chloroplast] + 0.00152104 prot_P62100 [chloroplast] + 0.00138054 prot_P62109 [chloroplast] + 0.00172321 prot_P62113 [chloroplast] -> O2, oxygen [chloroplast] + 4 H+, proton [thylakoidLumen] + 2 Plastoquinol-9 [chloroplast]
   Genes: ATIshikawa_CG10200 and ATIshikawa_CG10250 and ATIshikawa_CG10510 and ATIshikawa_CG11170 and ATIshikawa_CG11180 and ATIshikawa_CG11190 and ATIshikawa_1G15610 and ATIshikawa_1G42930 and ATIshikawa_1G60460 and ATIshikawa_1G71010 and ATIshikawa_2G14360 and ATIshikawa_2G29790 and ATIshikawa_3G30240 and ATIshikawa_4G28850 and ATIshikawa_5G64990 and AtCg00070 and AtCg00080 and AtCg00220 and AtCg00300 and AtCg00550 and AtCg00560 and AtCg00570 and AtCg00690 and AtCg00700

678. photosystem II (PSII_h_EXP_112), EC 1.10.3.9
   2 H2O, water [chloroplast] + 4 H+, proton [chloroplast] + 4 Photon [chloroplast] + 2 Plastoquinone-9 [chloroplast] + 0.00586738 prot_G00210 [chloroplast] + 0.00847227 prot_G00221 [chloroplast] + 0.0043989 prot_G00256 [chloroplast] + 0.00851752 prot_G00338 [chloroplast] + 0.00354605 prot_G00504 [chloroplast] + 0.00411388 prot_G00621 [chloroplast] + 0.00334461 prot_G00713 [chloroplast] + 0.00721216 prot_G01132 [chloroplast] + 0.0106338 prot_G01526 [chloroplast] + 0.0254697 prot_G01602 [chloroplast] + 0.00330264 prot_G01630 [chloroplast] + 0.0170967 prot_G01661 [chloroplast] + 0.0112498 prot_G01666 [chloroplast] + 0.0118793 prot_G01703 [chloroplast] + 0.0033811 prot_G01706 [chloroplast] + 0.00150243 prot_P56781 [chloroplast] + 0.0025454 prot_P56782 [chloroplast] + 0.00239724 prot_P56790 [chloroplast] + 0.00163125 prot_P60129 [chloroplast] + 0.00139477 prot_P61839 [chloroplast] + 0.00161446 prot_P62095 [chloroplast] + 0.00152104 prot_P62100 [chloroplast] + 0.00138054 prot_P62109 [chloroplast] + 0.00172321 prot_P62113 [chloroplast] -> O2, oxygen [chloroplast] + 4 H+, proton [thylakoidLumen] + 2 Plastoquinol-9 [chloroplast]
   Genes: ATIshikawa_CG10140 and ATIshikawa_CG10200 and ATIshikawa_CG10300 and ATIshikawa_CG11170 and ATIshikawa_CG11340 and ATIshikawa_CG11350 and ATIshikawa_1G15610 and ATIshikawa_1G42930 and ATIshikawa_1G60460 and ATIshikawa_1G71010 and ATIshikawa_2G14360 and ATIshikawa_2G29790 and ATIshikawa_3G30240 and ATIshikawa_4G28850 and ATIshikawa_5G64990 and AtCg00070 and AtCg00080 and AtCg00220 and AtCg00300 and AtCg00550 and AtCg00560 and AtCg00570 and AtCg00690 and AtCg00700

679. photosystem II (PSII_h_EXP_113), EC 1.10.3.9
   2 H2O, water [chloroplast] + 4 H+, proton [chloroplast] + 4 Photon [chloroplast] + 2 Plastoquinone-9 [chloroplast] + 0.00586738 prot_G00210 [chloroplast] + 0.00847227 prot_G00221 [chloroplast] + 0.0043989 prot_G00256 [chloroplast] + 0.00851752 prot_G00338 [chloroplast] + 0.00354605 prot_G00504 [chloroplast] + 0.00411388 prot_G00621 [chloroplast] + 0.00334461 prot_G00713 [chloroplast] + 0.00721216 prot_G01132 [chloroplast] + 0.0106338 prot_G01526 [chloroplast] + 0.0170967 prot_G01548 [chloroplast] + 0.0118793 prot_G01577 [chloroplast] + 0.0254697 prot_G01602 [chloroplast] + 0.00330264 prot_G01630 [chloroplast] + 0.0112498 prot_G01666 [chloroplast] + 0.0033811 prot_G01706 [chloroplast] + 0.00150243 prot_P56781 [chloroplast] + 0.0025454 prot_P56782 [chloroplast] + 0.00239724 prot_P56790 [chloroplast] + 0.00163125 prot_P60129 [chloroplast] + 0.00139477 prot_P61839 [chloroplast] + 0.00161446 prot_P62095 [chloroplast] + 0.00152104 prot_P62100 [chloroplast] + 0.00138054 prot_P62109 [chloroplast] + 0.00172321 prot_P62113 [chloroplast] -> O2, oxygen [chloroplast] + 4 H+, proton [thylakoidLumen] + 2 Plastoquinol-9 [chloroplast]
   Genes: ATIshikawa_CG10010 and ATIshikawa_CG10200 and ATIshikawa_CG10300 and ATIshikawa_CG11170 and ATIshikawa_CG11350 and ATIshikawa_CG11460 and ATIshikawa_1G15610 and ATIshikawa_1G42930 and ATIshikawa_1G60460 and ATIshikawa_1G71010 and ATIshikawa_2G14360 and ATIshikawa_2G29790 and ATIshikawa_3G30240 and ATIshikawa_4G28850 and ATIshikawa_5G64990 and AtCg00070 and AtCg00080 and AtCg00220 and AtCg00300 and AtCg00550 and AtCg00560 and AtCg00570 and AtCg00690 and AtCg00700

680. photosystem II (PSII_h_EXP_114), EC 1.10.3.9
   2 H2O, water [chloroplast] + 4 H+, proton [chloroplast] + 4 Photon [chloroplast] + 2 Plastoquinone-9 [chloroplast] + 0.00586738 prot_G00210 [chloroplast] + 0.00847227 prot_G00221 [chloroplast] + 0.0043989 prot_G00256 [chloroplast] + 0.00851752 prot_G00338 [chloroplast] + 0.00354605 prot_G00504 [chloroplast] + 0.00411388 prot_G00621 [chloroplast] + 0.00334461 prot_G00713 [chloroplast] + 0.00721216 prot_G01132 [chloroplast] + 0.0106338 prot_G01526 [chloroplast] + 0.0033811 prot_G01571 [chloroplast] + 0.0118793 prot_G01577 [chloroplast] + 0.0254697 prot_G01602 [chloroplast] + 0.00330264 prot_G01630 [chloroplast] + 0.0170967 prot_G01661 [chloroplast] + 0.0112498 prot_G01666 [chloroplast] + 0.00150243 prot_P56781 [chloroplast] + 0.0025454 prot_P56782 [chloroplast] + 0.00239724 prot_P56790 [chloroplast] + 0.00163125 prot_P60129 [chloroplast] + 0.00139477 prot_P61839 [chloroplast] + 0.00161446 prot_P62095 [chloroplast] + 0.00152104 prot_P62100 [chloroplast] + 0.00138054 prot_P62109 [chloroplast] + 0.00172321 prot_P62113 [chloroplast] -> O2, oxygen [chloroplast] + 4 H+, proton [thylakoidLumen] + 2 Plastoquinol-9 [chloroplast]
   Genes: ATIshikawa_CG10010 and ATIshikawa_CG10200 and ATIshikawa_CG10300 and ATIshikawa_CG11170 and ATIshikawa_CG11340 and ATIshikawa_CG11470 and ATIshikawa_1G15610 and ATIshikawa_1G42930 and ATIshikawa_1G60460 and ATIshikawa_1G71010 and ATIshikawa_2G14360 and ATIshikawa_2G29790 and ATIshikawa_3G30240 and ATIshikawa_4G28850 and ATIshikawa_5G64990 and AtCg00070 and AtCg00080 and AtCg00220 and AtCg00300 and AtCg00550 and AtCg00560 and AtCg00570 and AtCg00690 and AtCg00700

681. photosystem II (PSII_h_EXP_115), EC 1.10.3.9
   2 H2O, water [chloroplast] + 4 H+, proton [chloroplast] + 4 Photon [chloroplast] + 2 Plastoquinone-9 [chloroplast] + 0.00586738 prot_G00210 [chloroplast] + 0.00847227 prot_G00221 [chloroplast] + 0.0043989 prot_G00256 [chloroplast] + 0.00851752 prot_G00338 [chloroplast] + 0.00354605 prot_G00504 [chloroplast] + 0.00411388 prot_G00621 [chloroplast] + 0.00334461 prot_G00713 [chloroplast] + 0.00721216 prot_G01132 [chloroplast] + 0.0106338 prot_G01526 [chloroplast] + 0.0170967 prot_G01548 [chloroplast] + 0.0118793 prot_G01573 [chloroplast] + 0.0109669 prot_G01615 [chloroplast] + 0.0033811 prot_G01624 [chloroplast] + 0.00330264 prot_G01630 [chloroplast] + 0.0112498 prot_G01666 [chloroplast] + 0.00150243 prot_P56781 [chloroplast] + 0.0025454 prot_P56782 [chloroplast] + 0.00239724 prot_P56790 [chloroplast] + 0.00163125 prot_P60129 [chloroplast] + 0.00139477 prot_P61839 [chloroplast] + 0.00161446 prot_P62095 [chloroplast] + 0.00152104 prot_P62100 [chloroplast] + 0.00138054 prot_P62109 [chloroplast] + 0.00172321 prot_P62113 [chloroplast] -> O2, oxygen [chloroplast] + 4 H+, proton [thylakoidLumen] + 2 Plastoquinol-9 [chloroplast]
   Genes: ATIshikawa_CG10200 and ATIshikawa_CG10210 and ATIshikawa_CG10250 and ATIshikawa_CG11170 and ATIshikawa_CG11190 and ATIshikawa_CG11460 and ATIshikawa_1G15610 and ATIshikawa_1G42930 and ATIshikawa_1G60460 and ATIshikawa_1G71010 and ATIshikawa_2G14360 and ATIshikawa_2G29790 and ATIshikawa_3G30240 and ATIshikawa_4G28850 and ATIshikawa_5G64990 and AtCg00070 and AtCg00080 and AtCg00220 and AtCg00300 and AtCg00550 and AtCg00560 and AtCg00570 and AtCg00690 and AtCg00700

682. photosystem II (PSII_h_EXP_116), EC 1.10.3.9
   2 H2O, water [chloroplast] + 4 H+, proton [chloroplast] + 4 Photon [chloroplast] + 2 Plastoquinone-9 [chloroplast] + 0.00586738 prot_G00210 [chloroplast] + 0.00847227 prot_G00221 [chloroplast] + 0.0043989 prot_G00256 [chloroplast] + 0.00851752 prot_G00338 [chloroplast] + 0.00354605 prot_G00504 [chloroplast] + 0.00411388 prot_G00621 [chloroplast] + 0.00334461 prot_G00713 [chloroplast] + 0.00721216 prot_G01132 [chloroplast] + 0.0106338 prot_G01526 [chloroplast] + 0.0033811 prot_G01571 [chloroplast] + 0.0118793 prot_G01573 [chloroplast] + 0.0109669 prot_G01615 [chloroplast] + 0.00330264 prot_G01630 [chloroplast] + 0.0112498 prot_G01666 [chloroplast] + 0.0170967 prot_G01700 [chloroplast] + 0.00150243 prot_P56781 [chloroplast] + 0.0025454 prot_P56782 [chloroplast] + 0.00239724 prot_P56790 [chloroplast] + 0.00163125 prot_P60129 [chloroplast] + 0.00139477 prot_P61839 [chloroplast] + 0.00161446 prot_P62095 [chloroplast] + 0.00152104 prot_P62100 [chloroplast] + 0.00138054 prot_P62109 [chloroplast] + 0.00172321 prot_P62113 [chloroplast] -> O2, oxygen [chloroplast] + 4 H+, proton [thylakoidLumen] + 2 Plastoquinol-9 [chloroplast]
   Genes: ATIshikawa_CG10200 and ATIshikawa_CG10210 and ATIshikawa_CG10250 and ATIshikawa_CG11170 and ATIshikawa_CG11180 and ATIshikawa_CG11470 and ATIshikawa_1G15610 and ATIshikawa_1G42930 and ATIshikawa_1G60460 and ATIshikawa_1G71010 and ATIshikawa_2G14360 and ATIshikawa_2G29790 and ATIshikawa_3G30240 and ATIshikawa_4G28850 and ATIshikawa_5G64990 and AtCg00070 and AtCg00080 and AtCg00220 and AtCg00300 and AtCg00550 and AtCg00560 and AtCg00570 and AtCg00690 and AtCg00700

683. photosystem II (PSII_h_EXP_117), EC 1.10.3.9
   2 H2O, water [chloroplast] + 4 H+, proton [chloroplast] + 4 Photon [chloroplast] + 2 Plastoquinone-9 [chloroplast] + 0.00586738 prot_G00210 [chloroplast] + 0.00847227 prot_G00221 [chloroplast] + 0.0043989 prot_G00256 [chloroplast] + 0.00851752 prot_G00338 [chloroplast] + 0.00354605 prot_G00504 [chloroplast] + 0.00411388 prot_G00621 [chloroplast] + 0.00334461 prot_G00713 [chloroplast] + 0.00721216 prot_G01132 [chloroplast] + 0.0106338 prot_G01526 [chloroplast] + 0.0033811 prot_G01624 [chloroplast] + 0.00330264 prot_G01630 [chloroplast] + 0.0254391 prot_G01638 [chloroplast] + 0.0170967 prot_G01661 [chloroplast] + 0.0112498 prot_G01666 [chloroplast] + 0.0118793 prot_G01703 [chloroplast] + 0.00150243 prot_P56781 [chloroplast] + 0.0025454 prot_P56782 [chloroplast] + 0.00239724 prot_P56790 [chloroplast] + 0.00163125 prot_P60129 [chloroplast] + 0.00139477 prot_P61839 [chloroplast] + 0.00161446 prot_P62095 [chloroplast] + 0.00152104 prot_P62100 [chloroplast] + 0.00138054 prot_P62109 [chloroplast] + 0.00172321 prot_P62113 [chloroplast] -> O2, oxygen [chloroplast] + 4 H+, proton [thylakoidLumen] + 2 Plastoquinol-9 [chloroplast]
   Genes: ATIshikawa_CG10140 and ATIshikawa_CG10200 and ATIshikawa_CG10440 and ATIshikawa_CG11170 and ATIshikawa_CG11190 and ATIshikawa_CG11340 and ATIshikawa_1G15610 and ATIshikawa_1G42930 and ATIshikawa_1G60460 and ATIshikawa_1G71010 and ATIshikawa_2G14360 and ATIshikawa_2G29790 and ATIshikawa_3G30240 and ATIshikawa_4G28850 and ATIshikawa_5G64990 and AtCg00070 and AtCg00080 and AtCg00220 and AtCg00300 and AtCg00550 and AtCg00560 and AtCg00570 and AtCg00690 and AtCg00700